gimme_output (diCenzo-GC/Tn-Core): Methane metabolism
Organism: an organism or community that the file does not name
5 reactions and 10 genes.
The model file names no subsystems; reactions are grouped by the subsystem or pathway that their identifiers have in BiGG, VMH, KEGG or MetaCyc, so a group may be only a fragment of its pathway.

1. D-Fructose-1,6-bisphosphate D-glyceraldehyde-3-phosphate-lyase, EC 4.1.2.13
   D-fructose-1,6-bisphosphate => Glycerone-phosphate + Glyceraldehyde3-phosphate  (cytosol)
   Genes: (smb21192 or smb20199) or smc03983
   Note: PROTEIN_ASSOCIATION:((cbbA2 or cbbA) or fbaB);KEGG_RID:R01068;PROTEIN_CLASS:4.1.2.13 Closed in the default model.

2. D-Fructose-1,6-bisphosphate 1-phosphohydrolase, EC 3.1.3.11
   H2O + D-fructose-1,6-bisphosphate => H+ + Phosphate + D-fructose-6-phosphate  (cytosol)
   Genes: smb20202
   Note: PROTEIN_ASSOCIATION:(cbbF);KEGG_RID:R00762;PROTEIN_CLASS:3.1.3.11 Closed in the default model.

3. S-(hydroxymethyl)glutathione synthase, EC 4.4.1.22
   Formaldehyde + GSH => S-(Hydroxymethyl)glutathione  (cytosol)
   Genes: smb20186
   Note: PROTEIN_ASSOCIATION:smb20186;PROTEIN_CLASS:4.4.1.22 Closed in the default model.

4. S-(hydroxymethyl)glutathione dehydrogenase, EC 1.-.-.-, 1.1.1.284
   NAD + S-(Hydroxymethyl)glutathione => H+ + NADH + S-Formylglutathione  (cytosol)
   Genes: smb20170 or smc01270 or sma2113
   Note: PROTEIN_ASSOCIATION:(fdh or adhC1 or adhC2);PROTEIN_CLASS:1.1.1.284 Closed in the default model.

5. S-Formylglutathione hydrolase, EC 3.1.2.12
   H2O + S-Formylglutathione => H+ + Formate + GSH  (cytosol)
   Genes: smb20171 or smc01273
   Note: PROTEIN_ASSOCIATION:(smb20171 or smc01273);PROTEIN_CLASS:1.1.1.284 Closed in the default model.

Genes: smb21192, smb20199, smc03983, smb20202, smb20186, smb20170, smc01270, sma2113, smb20171, smc01273